Pathway: Pentose and glucuronate interconversions - Mycoplasmoides genitalium M6320
KEGG pathway mgx00040
Organism: Mycoplasmoides genitalium M6320 (Prokaryotes > Bacteria > Mycoplasmatota > Mycoplasmoides)
The steps and any description are KEGG's general ones. This genome's genes are matched to them by orthology.
Class: Metabolism > Carbohydrate metabolism

Reactions
  D-Glucose 1-phosphate => UDP-glucose. UTP + D-Glucose 1-phosphate <=> Diphosphate + UDP-glucose (R00289, EC 2.7.7.9). Catalysed by UTP--glucose-1-phosphate uridylyltransferase: CM1_02705.
  D-Ribulose 5-phosphate <=> D-Xylulose 5-phosphate (R01529, EC 5.1.3.1). Catalysed by ribulose-phosphate 3-epimerase: CM1_00645.
